Path2Models BMID000000140602: Purine metabolism
Organism: Burkholderia gladioli (strain BSR3)
106 reactions and 145 genes.
The model assigns no subsystems; reactions are grouped by the KEGG pathway of their KEGG reaction, so a group may be only a fragment of its pathway. Arrows are two-way because the pipeline did not curate directions.

reaction | equation | compartment | EC | gene rule | PMID
ATP:pyruvate 2-O-phosphotransferase | pyruvate + ATP <=> H(+) + ADP + phosphoenolpyruvate | intracellular | 2.7.1.40 | bgla_1g33220 or bgla_1g22920 or bgla_1g25510 or MetaCyc_GHSQ_3395_MONOMER | -
GTP:pyruvate 2-O-phosphotransferase | H(+) + pyruvate + GTP <=> H(+) + GDP(2-) + phosphoenolpyruvate | intracellular | 2.7.1.40 | bgla_1g33220 or bgla_1g22920 | -
2'-Deoxyguanosine 5'-diphosphate:oxidized-thioredoxin 2'-oxidoreductase | thioredoxin + GDP(2-) <=> thioredoxin disulfide + H2O + dGDP | intracellular | 1.17.4.1 | bgla_1g05330 or bgla_1g05340 or MetaCyc_GHSQ_548_MONOMER or MetaCyc_GHSQ_550_MONOMER | -
ATP:dGMP phosphotransferase | dGDP + ADP <=> ATP + dGMP(2-) | intracellular | 2.7.4.12, 2.7.4.8 | bgla_1g09130 | -
2'-Deoxyguanosine 5'-monophosphate phosphohydrolase | H2O + dGMP(2-) <=> 2'-deoxyguanosine + phosphate | intracellular | 3.1.3.2, 3.1.3.31, 3.1.3.5, 3.1.3.6, 3.6.1.11 | bgla_1g14610 or bgla_1g23000 or bgla_1g32470 | -
dGTP triphosphohydrolase | H2O + dGTP(3-) <=> H(+) + triphosphate(4-) + 2'-deoxyguanosine | intracellular | 3.1.5.1 | bgla_1g03500 or MetaCyc_GHSQ_358_MONOMER | -
ATP:deoxyguanosine 5'-phosphotransferase | H(+) + dGMP(2-) + ADP <=> ATP + 2'-deoxyguanosine | intracellular | 2.7.1.113, 2.7.1.74 | bgla_1g14610 or bgla_1g23000 or bgla_1g32470 | -
Deoxyguanosine:orthophosphate ribosyltransferase | guanine + 2-deoxy-alpha-D-ribose 1-phosphate(2-) <=> 2'-deoxyguanosine + phosphate | intracellular | 2.4.2.1, 2.4.2.4 | - | -
2'-Deoxyguanosine 5'-triphosphate diphosphohydrolase | H2O + dGTP(3-) <=> H(+) + diphosphate(3-) + dGMP(2-) | intracellular | 3.5.4.25, 3.6.1.-, 3.6.1.19, 3.6.1.23, 3.6.1.55, 3.6.1.56 | bgla_1g09100 | -
5-phosphoribosylamine:diphosphate phospho-alpha-D-ribosyltransferase (glutamate-amidating) | H2O + L-glutamine zwitterion + 5-phosphoribosyl diphosphate <=> diphosphate(3-) + 5-phosphonato-D-ribosylaminium(1-) + L-glutamate | intracellular | 2.4.2.14 | bgla_2g18060 or MetaCyc_GHSQ_5778_MONOMER | -
Xanthosine-5'-phosphate:L-glutamine amido-ligase (AMP-forming) | H2O + 5'-xanthylate(2-) + ATP + L-glutamine zwitterion <=> 2 H(+) + diphosphate(3-) + GMP(3-) + AMP + L-glutamate | intracellular | 6.3.4.1, 6.3.5.2 | bgla_1g00570 or bgla_1g25420 or MetaCyc_GHSQ_2584_MONOMER | -
5'-Phosphoribosylformylglycinamide:L-glutamine amido-ligase (ADP-forming) | H2O + ATP + L-glutamine zwitterion + N(2)-formyl-N(1)-(5-phospho-D-ribosyl)glycinamide(2-) <=> H(+) + 2-(Formamido)-N1-(5-prime-phosphoribosyl)acetamidine + ADP + L-glutamate + phosphate | intracellular | 6.3.5.3 | bgla_1g23820 or MetaCyc_GHSQ_2421_MONOMER | -
2-(Formamido)-N1-(5-phosphoribosyl)acetamidine cyclo-ligase (ADP-forming) | H(+) + ATP + 2-(Formamido)-N1-(5-prime-phosphoribosyl)acetamidine <=> H(+) + 5-amino-1-(5-phosphonato-D-ribosyl)imidazol-3-ium + ADP + phosphate | intracellular | 6.3.3.1 | bgla_1g06850 or MetaCyc_GHSQ_4411_MONOMER or MetaCyc_GHSQ_702_MONOMER | -
5-amino-1-(5-phospho-D-ribosyl)imidazole:carbon-dioxide ligase (ADP-forming) | 2 H(+) + 5-carboxylatoamino-1-(5-O-phosphonato-D-ribosyl)imidazole(3-) + ADP + phosphate <=> ATP + 5-amino-1-(5-phosphonato-D-ribosyl)imidazol-3-ium + bicarbonate | intracellular | 6.3.4.18 | bgla_1g33180 or MetaCyc_GHSQ_3391_MONOMER | -
1-(5-phospho-D-ribosyl)-5-amino-4-imidazolecarboxylate carboxy-lyase | 2 H(+) + 5-amino-1-(5-phosphonato-D-ribosyl)imidazole-4-carboxylate <=> CO(2) + 5-amino-1-(5-phosphonato-D-ribosyl)imidazol-3-ium | intracellular | 4.1.1.21 | MetaCyc_GHSQ_3391_MONOMER or MetaCyc_GHSQ_3392_MONOMER | -
Urea amidohydrolase | 2 H(+) + urea + H2O <=> CO(2) + 2 NH4(+) | intracellular | 3.5.1.5 | bgla_1g08150 or bgla_1g08160 or bgla_1g08170 or MetaCyc_GHSQ_830_MONOMER or MetaCyc_GHSQ_831_MONOMER or MetaCyc_GHSQ_832_MONOMER | -
(S)-ureidoglycolate amidohydrolase (decarboxylating) | 2 H(+) + H2O + (-)-ureidoglycolate <=> CO(2) + 2 NH4(+) + glyoxylate | intracellular | 3.5.3.19 | bgla_1g05770 or bgla_1g24300 or bgla_2g21100 or bgla_2g28200 or MetaCyc_GHSQ_6085_MONOMER or MetaCyc_GHSQ_593_MONOMER or MetaCyc_GHSQ_2472_MONOMER | -
2-oxo-4-hydroxy-4-carboxy-5-ureidoimidazoline decarboxylase | H(+) + 5-hydroxy-2-oxo-4-ureido-2,5-dihydro-1H-imidazole-5-carboxylate <=> CO(2) + Allantoin | intracellular | 4.1.1.-, 4.1.1.n1 | bgla_1g24320 | -
(S)(+)-Allantoin racemase | Allantoin <=> Allantoin | intracellular | 5.1.99.3 | bgla_1g24340 | -
Allantoin amidohydrolase | H2O + Allantoin <=> H(+) + allantoate | intracellular | 3.5.2.5 | MetaCyc_GHSQ_5733_MONOMER or MetaCyc_GHSQ_1309_MONOMER | -
Allantoate amidinohydrolase | H2O + allantoate <=> urea + (-)-ureidoglycolate | intracellular | 3.5.3.4 | bgla_1g05760 or bgla_1g24310 or MetaCyc_GHSQ_592_MONOMER or MetaCyc_GHSQ_2473_MONOMER | -
(S)-ureidoglycolate urea-lyase (glyoxylate-forming) | urea + glyoxylate <=> (-)-ureidoglycolate | intracellular | 4.3.2.3 | bgla_2g28870 or MetaCyc_GHSQ_6085_MONOMER or MetaCyc_GHSQ_593_MONOMER or MetaCyc_GHSQ_2010_MONOMER or MetaCyc_GHSQ_2472_MONOMER | -
Ureidoglycine aminohydrolase | H2O + (S)-2-ureidoglycine <=> NH4(+) + (-)-ureidoglycolate | intracellular | 3.5.3.-, 3.5.3.9 | - | -
Deoxyadenosine aminohydrolase | H(+) + H2O + 2'-deoxyadenosine <=> NH4(+) + 2'-deoxyinosine | intracellular | 3.5.4.17, 3.5.4.4 | bgla_1g09310 or bgla_2g15000 or MetaCyc_GHSQ_5471_MONOMER or MetaCyc_GHSQ_952_MONOMER or MetaCyc_GHSQ_953_MONOMER | -
Deoxyinosine:orthophosphate ribosyltransferase | hypoxanthine + 2-deoxy-alpha-D-ribose 1-phosphate(2-) <=> phosphate + 2'-deoxyinosine | intracellular | 2.4.2.1, 2.4.2.4 | - | -
Adenosine aminohydrolase | H(+) + H2O + adenosine <=> NH4(+) + inosine | intracellular | 3.5.4.4 | bgla_1g09310 or bgla_2g15000 or MetaCyc_GHSQ_5471_MONOMER or MetaCyc_GHSQ_952_MONOMER or MetaCyc_GHSQ_953_MONOMER | -
Inosine 5'-monophosphate phosphohydrolase | inosine + phosphate <=> IMP(2-) + H2O | intracellular | 3.1.3.1, 3.1.3.31, 3.1.3.5 | bgla_1g14610 or bgla_1g23000 or bgla_1g32470 or MetaCyc_GHSQ_1492_MONOMER | -
IMP:L-aspartate ligase (GDP-forming) | H(+) + IMP(2-) + L-aspartate(1-) + GTP <=> 2 H(+) + GDP(2-) + N(6)-(1,2-dicarboxylatoethyl)-AMP(4-) + phosphate | intracellular | 6.3.4.4 | bgla_1g22780 or MetaCyc_GHSQ_2317_MONOMER | -
N6-(1,2-dicarboxyethyl)AMP AMP-lyase (fumarate-forming) | AMP + fumarate(2-) <=> N(6)-(1,2-dicarboxylatoethyl)-AMP(4-) | intracellular | 4.3.2.2 | bgla_1g05930 or MetaCyc_GHSQ_609_MONOMER | -
ATP:GMP phosphotransferase | H(+) + GMP(3-) + ATP <=> GDP(2-) + ADP | intracellular | 2.7.4.8 | bgla_1g09130 or MetaCyc_GHSQ_931_MONOMER | -
polyribonucleotide:phosphate guanylyltransferase | A 3'-phosphopolynucleotide + phosphate <=> GDP(2-) + A 3'-phosphopolynucleotide | intracellular | 2.7.7.8 | bgla_1g29330 | -
polyribonucleotide:phosphate adenylyltransferase | A 3'-phosphopolynucleotide + phosphate <=> A 3'-phosphopolynucleotide + ADP | intracellular | 2.7.7.8 | bgla_1g29330 | -
ATP:polynucleotide adenylyltransferase | ATP + A 3'-phosphopolynucleotide <=> diphosphate(3-) + A 3'-phosphopolynucleotide | intracellular | 2.7.7.19, 2.7.7.48, 2.7.7.6 | bgla_1g02850 or bgla_1g02860 or bgla_1g03290 or bgla_1g09140 | -
GTP:RNA guanylyltransferase (DNA-directed) | A 3'-phosphopolynucleotide + GTP <=> diphosphate(3-) + A 3'-phosphopolynucleotide | intracellular | 2.7.7.48, 2.7.7.6 | bgla_1g02850 or bgla_1g02860 or bgla_1g03290 or bgla_1g09140 | -
Deoxyadenosine 5'-triphosphate:DNA deoxynucleotidyltransferase (DNA-directed) | diphosphate(3-) + DNA <=> dATP + DNA | intracellular | 2.7.7.7 | bgla_1g00020 or bgla_1g05850 or bgla_1g09210 or bgla_1g12030 or bgla_1g13300 or bgla_1g23040 or bgla_1g23620 or bgla_1g30000 or bgla_1g31590 or bgla_2g21370 | -
ATP:dADP phosphotransferase | ATP + dADP <=> dATP + ADP | intracellular | 2.7.4.6 | bgla_1g22920 or bgla_1g33220 or MetaCyc_GHSQ_2331_MONOMER | -
dATP:pyruvate 2-O-phosphotransferase | pyruvate + dATP <=> H(+) + dADP + phosphoenolpyruvate | intracellular | 2.7.1.40 | bgla_1g33220 or bgla_1g22920 | -
2'-Deoxyadenosine 5'-diphosphate:oxidized-thioredoxin 2'-oxidoreductase | thioredoxin + ADP <=> thioredoxin disulfide + H2O + dADP | intracellular | 1.17.4.1 | bgla_1g05330 or bgla_1g05340 | -
ATP:dAMP phosphotransferase | dADP + ADP <=> ATP + dAMP | intracellular | 2.7.4.11, 2.7.4.3 | bgla_1g32550 | -
2'-Deoxyadenosine 5'-monophosphate phosphohydrolase | H2O + dAMP <=> 2'-deoxyadenosine + phosphate | intracellular | 3.1.3.5 | bgla_1g14610 or bgla_1g23000 or bgla_1g32470 | -
ATP:deoxyadenosine 5'-phosphotransferase | H(+) + dAMP + ADP <=> ATP + 2'-deoxyadenosine | intracellular | 2.7.1.74, 2.7.1.76 | bgla_1g14610 or bgla_1g23000 or bgla_1g32470 | -
Deoxyadenosine:orthophosphate ribosyltransferase | adenine + 2-deoxy-alpha-D-ribose 1-phosphate(2-) <=> 2'-deoxyadenosine + phosphate | intracellular | 2.4.2.1, 2.4.2.4 | - | -
dGTP:pyruvate 2-O-phosphotransferase | pyruvate + dGTP(3-) <=> H(+) + dGDP + phosphoenolpyruvate | intracellular | 2.7.1.40 | bgla_1g33220 or bgla_1g22920 | -
ATP:dGDP phosphotransferase | H(+) + ATP + dGDP <=> dGTP(3-) + ADP | intracellular | 2.7.4.6 | bgla_1g22920 or bgla_1g33220 or MetaCyc_GHSQ_2331_MONOMER | -
Deoxyguanosine 5'-triphosphate:DNA deoxynucleotidyltransferase (DNA-directed) | diphosphate(3-) + DNA <=> dGTP(3-) + DNA | intracellular | 2.7.7.7 | bgla_1g00020 or bgla_1g05850 or bgla_1g09210 or bgla_1g12030 or bgla_1g13300 or bgla_1g23040 or bgla_1g23620 or bgla_1g30000 or bgla_1g31590 or bgla_2g21370 | -
AMP:diphosphate phospho-D-ribosyltransferase | adenine + 5-phosphoribosyl diphosphate <=> diphosphate(3-) + AMP | intracellular | 2.4.2.7, 2.4.2.8 | bgla_1g34800 or MetaCyc_GHSQ_3554_MONOMER | -
Xanthosine-5'-phosphate:ammonia ligase (AMP-forming) | 2 H(+) + diphosphate(3-) + GMP(3-) + AMP <=> NH4(+) + 5'-xanthylate(2-) + ATP | intracellular | 6.3.4.1, 6.3.5.2 | bgla_1g00570 or bgla_1g25420 or MetaCyc_GHSQ_2584_MONOMER | -
Guanine aminohydrolase | H(+) + H2O + guanine <=> NH4(+) + 9H-xanthine | intracellular | 3.5.4.3 | bgla_1g09290 | -
ATP:carbamate phosphotransferase | 2 H(+) + carbamoyl phosphate(2-) + ADP <=> CO(2) + NH4(+) + ATP | intracellular | 2.7.2.2 | - | -
allantoate amidinohydrolase (decarboxylating) | 2 H(+) + H2O + allantoate <=> CO(2) + NH4(+) + (S)-2-ureidoglycine | intracellular | 3.5.3.9 | MetaCyc_GHSQ_5737_MONOMER | -
XMP:pyrophosphate phosphoribosyltransferase | 9H-xanthine + 5-phosphoribosyl diphosphate <=> diphosphate(3-) + 5'-xanthylate(2-) | intracellular | 2.4.2.22, 2.4.2.8 | bgla_1g05280 or MetaCyc_GHSQ_3554_MONOMER | -
IMP:diphosphate phospho-D-ribosyltransferase | hypoxanthine + 5-phosphoribosyl diphosphate <=> diphosphate(3-) + IMP(2-) | intracellular | 2.4.2.8 | bgla_1g05280 or MetaCyc_GHSQ_543_MONOMER or MetaCyc_GHSQ_3554_MONOMER | -
IMP:NAD+ oxidoreductase | H(+) + NADH(2-) + 5'-xanthylate(2-) <=> IMP(2-) + H2O + NAD(+) | intracellular | 1.1.1.205 | bgla_1g25440 or MetaCyc_GHSQ_2586_MONOMER | -
Inosine 5'-triphosphate pyrophosphohydrolase | H2O + ITP(3-) <=> H(+) + diphosphate(3-) + IMP(2-) | intracellular | 3.6.1.-, 3.6.1.19, 3.6.1.8 | bgla_1g09100 | -
IMP 1,2-hydrolase (decyclizing) | IMP(2-) + H2O <=> 5-formamido-1-(5-phospho-D-ribosyl)imidazole-4-carboxamide(2-) | intracellular | 2.1.2.3, 3.5.4.10 | bgla_1g06190 or MetaCyc_GHSQ_636_MONOMER | -
10-Formyltetrahydrofolate:5'-phosphoribosyl-5-amino-4-imidazolecarboxamide formyltransferase | 10-formyltetrahydrofolate(2-) + 5-amino-1-(5-phospho-D-ribosyl)imidazole-4-carboxamide(2-) <=> 5-formamido-1-(5-phospho-D-ribosyl)imidazole-4-carboxamide(2-) + (6S)-5,6,7,8-tetrahydrofolate | intracellular | 2.1.2.3 | bgla_1g06190 or bgla_1g30060 or bgla_1g32130 or MetaCyc_GHSQ_636_MONOMER | -
5-formaminoimidazole-4-carboxamide-1-beta-D-ribofuranosyl 5'-monophosphate synthetase | ATP + 5-amino-1-(5-phospho-D-ribosyl)imidazole-4-carboxamide(2-) + formate <=> 5-formamido-1-(5-phospho-D-ribosyl)imidazole-4-carboxamide(2-) + ADP + phosphate | intracellular | 6.3.4.- | bgla_1g06190 | -
10-Formyltetrahydrofolate:5'-phosphoribosylglycinamide formyltransferase | H(+) + N(2)-formyl-N(1)-(5-phospho-D-ribosyl)glycinamide(2-) + (6S)-5,6,7,8-tetrahydrofolate <=> 10-formyltetrahydrofolate(2-) + N(1)-(5-phospho-D-ribosyl)glycinamide(1-) | intracellular | 2.1.2.2 | bgla_1g30060 or bgla_1g32130 or bgla_1g06190 | -
5-Phospho-D-ribosylamine:glycine ligase (ADP-forming) | H(+) + N(1)-(5-phospho-D-ribosyl)glycinamide(1-) + ADP + phosphate <=> glycine + ATP + 5-phosphonato-D-ribosylaminium(1-) | intracellular | 6.3.4.13 | bgla_1g29740 or MetaCyc_GHSQ_1505_MONOMER | -
5'-Inosinate phosphoribohydrolase | hypoxanthine + D-ribose 5-phosphate <=> IMP(2-) + H2O | intracellular | 3.2.2.12 | bgla_1g05280 | -
GMP:diphosphate 5-phospho-alpha-D-ribosyltransferase | guanine + 5-phosphoribosyl diphosphate <=> diphosphate(3-) + GMP(3-) | intracellular | 2.4.2.22, 2.4.2.7, 2.4.2.8 | bgla_1g05280 or bgla_1g34800 or MetaCyc_GHSQ_543_MONOMER or MetaCyc_GHSQ_3554_MONOMER | -
Guanosine 5'-monophosphate phosphohydrolase | guanosine + phosphate <=> GMP(3-) + H2O | intracellular | 3.1.3.1, 3.1.3.2, 3.1.3.25, 3.1.3.31, 3.1.3.5, 3.1.3.6, 3.6.1.11 | bgla_1g14610 or bgla_1g23000 or bgla_1g32470 or MetaCyc_GHSQ_1492_MONOMER | -
GTP diphosphohydrolase (diphosphate-forming) | H2O + GTP <=> H(+) + diphosphate(3-) + GMP(3-) | intracellular | 3.5.4.25, 3.6.1.19, 3.6.1.55, 3.6.1.8, 3.6.1.9 | bgla_1g09100 | -
ATP:sulfate adenylyltransferase | H(+) + ATP + sulfate <=> diphosphate(3-) + adenosine 5'-phosphosulfate | intracellular | 2.7.7.4 | bgla_1g31650 or bgla_1g31660 or MetaCyc_GHSQ_3231_MONOMER or MetaCyc_GHSQ_3232_MONOMER | -
ATP:adenylylsulfate 3'-phosphotransferase | H(+) + 3'-phosphoadenosine-5'-phosphosulfate + ADP <=> adenosine 5'-phosphosulfate + ATP | intracellular | 2.7.1.25 | bgla_2g11990 or MetaCyc_GHSQ_5169_MONOMER | -
XTP pyrophosphohydrolase | H(+) + diphosphate(3-) + 5'-xanthylate(2-) <=> XTP(3-) + H2O | intracellular | 3.6.1.-, 3.6.1.19 | bgla_1g09100 | -
2'-Deoxyinosine-5'-triphosphate pyrophosphohydrolase | dITP + H2O <=> H(+) + diphosphate(3-) + dIMP | intracellular | 3.6.1.-, 3.6.1.19 | bgla_1g09100 | -
1-(5'-Phosphoribosyl)-5-amino-4-imidazolecarboxamide:pyrophosphate phosphoribosyltransferase | 5-phosphoribosyl diphosphate + 5-amino-4-imidazolecarboxyamide <=> diphosphate(3-) + 5-amino-1-(5-phospho-D-ribosyl)imidazole-4-carboxamide(2-) | intracellular | 2.4.2.7 | bgla_1g34800 | -
1-(5'-Phosphoribosyl)-5-amino-4-(N-succinocarboxamide)-imidazole AMP-lyase | (2S)-2-[5-amino-1-(5-O-phosphonato-beta-D-ribosyl)imidazole-4-carboxamido]succinate <=> 5-amino-1-(5-phospho-D-ribosyl)imidazole-4-carboxamide(2-) + fumarate(2-) | intracellular | 4.3.2.2 | bgla_1g05930 or MetaCyc_GHSQ_609_MONOMER | -
GTP diphosphate-lyase (cyclizing; 3',5'-cyclic-GMP-forming) | diphosphate(3-) + 3',5'-cyclic GMP(1-) <=> GTP | intracellular | 4.6.1.1, 4.6.1.2 | MetaCyc_GHSQ_5914_MONOMER | -
guanosine-3',5'-bis(diphosphate) 3'-diphosphohydrolase | H(+) + guanosine 3',5'-bis(diphosphate) + H2O <=> diphosphate(3-) + GDP(2-) | intracellular | 3.1.7.2 | MetaCyc_GHSQ_1802_MONOMER | -
ATP:GDP phosphotransferase | H(+) + GTP + ADP <=> ATP + GDP(2-) | intracellular | 2.7.4.6, 2.7.4.8 | bgla_1g22920 or bgla_1g33220 or MetaCyc_GHSQ_2331_MONOMER | -
GTP phosphohydrolase | H(+) + H2O + GTP <=> H(+) + GDP(2-) + phosphate | intracellular | 3.6.1.15, 3.6.1.3, 3.6.1.5, 3.6.5.-, 3.6.5.1, 3.6.5.2, 3.6.5.3, 3.6.5.4, 3.6.5.5, 3.6.5.6, 3.6.5.n1 | MetaCyc_GHSQ_2324_MONOMER or MetaCyc_GHSQ_173_MONOMER | -
ATP diphosphate-lyase (cyclizing; 3',5'-cyclic-AMP-forming) | ATP <=> diphosphate(3-) + 3',5'-cyclic AMP(1-) | intracellular | 4.6.1.1 | MetaCyc_GHSQ_5914_MONOMER or MetaCyc_GHSQ_66_MONOMER or MetaCyc_GHSQ_481_MONOMER | -
hypoxanthine:NAD+ oxidoreductase | H2O + hypoxanthine + NAD(+) <=> H(+) + NADH(2-) + 9H-xanthine | intracellular | 1.1.1.204, 1.17.1.4 | bgla_1g07530 or bgla_1g07540 or bgla_2g24780 or bgla_2g24790 or bgla_2g24800 or MetaCyc_GHSQ_6455_MONOMER | -
xanthine:NAD+ oxidoreductase | H(+) + NADH(2-) + 7,9-dihydro-1H-purine-2,6,8(3H)-trione <=> 9H-xanthine + H2O + NAD(+) | intracellular | 1.1.1.204, 1.17.1.4 | bgla_1g07530 or bgla_1g07540 or bgla_2g24780 or bgla_2g24790 or bgla_2g24800 | -
Xanthosine ribohydrolase | H2O + xanthosine <=> 9H-xanthine + beta-D-ribose | intracellular | 3.2.2.1 | bgla_2g15030 | -
Adenosine ribohydrolase | H2O + adenosine <=> adenine + beta-D-ribose | intracellular | 3.2.2.1, 3.2.2.7, 3.2.2.8 | bgla_2g15030 | -
Inosine ribohydrolase | H2O + inosine <=> hypoxanthine + beta-D-ribose | intracellular | 3.2.2.1, 3.2.2.2, 3.2.2.8 | bgla_2g15030 | -
Guanosine ribohydrolase | H2O + guanosine <=> guanine + beta-D-ribose | intracellular | 3.2.2.1, 3.2.2.2, 3.2.2.8 | bgla_2g15030 | -
guanosine:phosphate alpha-D-ribosyltransferase | guanine + alpha-D-ribose 1-phosphate(2-) <=> guanosine + phosphate | intracellular | 2.4.2.1, 2.4.2.15 | - | -
Hypoxanthine:oxygen oxidoreductase | H2O + hypoxanthine + dioxygen <=> 9H-xanthine + hydrogen peroxide | intracellular | 1.17.1.4, 1.17.3.2, 1.2.3.11 | bgla_1g07530 or bgla_1g07540 or bgla_2g24780 or bgla_2g24790 or bgla_2g24800 | -
Xanthine:oxygen oxidoreductase | hydrogen peroxide + 7,9-dihydro-1H-purine-2,6,8(3H)-trione <=> 9H-xanthine + H2O + dioxygen | intracellular | 1.17.3.2 | bgla_1g07530 or bgla_1g07540 or bgla_2g24780 or bgla_2g24790 or bgla_2g24800 | -
Xanthosine:orthophosphate ribosyltransferase | 9H-xanthine + alpha-D-ribose 1-phosphate(2-) <=> xanthosine + phosphate | intracellular | 2.4.2.-, 2.4.2.1 | - | -
Xanthosine 5'-phosphate phosphohydrolase | H2O + 5'-xanthylate(2-) <=> xanthosine + phosphate | intracellular | 3.1.3.5 | bgla_1g14610 or bgla_1g23000 or bgla_1g32470 or MetaCyc_GHSQ_1492_MONOMER | -
inosine:phosphate alpha-D-ribosyltransferase | hypoxanthine + alpha-D-ribose 1-phosphate(2-) <=> inosine + phosphate | intracellular | 2.4.2.1, 2.4.2.15, 2.4.2.44 | - | -
AMP phosphoribohydrolase | adenine + D-ribose 5-phosphate <=> AMP + H2O | intracellular | 3.2.2.4 | bgla_2g21410 or MetaCyc_GHSQ_6116_MONOMER | -
Adenosine:phosphate alpha-D-ribosyltransferase | adenosine + phosphate <=> adenine + alpha-D-ribose 1-phosphate(2-) | intracellular | 2.4.2.1, 2.4.2.28 | bgla_2g15030 | -
D-Ribose 1,5-phosphomutase | alpha-D-ribose 1-phosphate(2-) <=> D-ribose 5-phosphate | intracellular | 5.4.2.2, 5.4.2.7 | bgla_2g17560 or bgla_1g08080 or MetaCyc_GHSQ_5728_MONOMER | -
ATP:D-ribose-5-phosphate diphosphotransferase | H(+) + AMP + 5-phosphoribosyl diphosphate <=> ATP + D-ribose 5-phosphate | intracellular | 2.7.6.1 | bgla_1g34980 or MetaCyc_GHSQ_3573_MONOMER | -
ADP-ribose ribophosphohydrolase | H2O + ADP-D-ribose <=> 2 H(+) + AMP + D-ribose 5-phosphate | intracellular | 3.6.1.-, 3.6.1.13, 3.6.1.21, 3.6.1.53 | bgla_1g29140 or MetaCyc_GHSQ_6280_MONOMER or MetaCyc_GHSQ_1749_MONOMER | -
1-(5-Phosphoribosyl)-5-amino-4-carboxyimidazole:L-aspartate ligase (ADP-forming) | H(+) + (2S)-2-[5-amino-1-(5-O-phosphonato-beta-D-ribosyl)imidazole-4-carboxamido]succinate + ADP + phosphate <=> ATP + L-aspartate(1-) + 5-amino-1-(5-phosphonato-D-ribosyl)imidazole-4-carboxylate | intracellular | 6.3.2.6 | bgla_1g33200 or MetaCyc_GHSQ_3393_MONOMER | -
5-carboxyamino-1-(5-phospho-D-ribosyl)imidazole carboxymutase | 5-amino-1-(5-phosphonato-D-ribosyl)imidazole-4-carboxylate <=> 5-carboxylatoamino-1-(5-O-phosphonato-D-ribosyl)imidazole(3-) | intracellular | 5.4.99.18 | bgla_1g33190 or MetaCyc_GHSQ_3392_MONOMER | -
ATP:ADP phosphatransferase | ATP + ADP <=> ATP + ADP | intracellular | 2.4.2.12, 2.7.4.6, 3.6.4.10 | bgla_1g22920 or bgla_1g33220 | -
ATP:AMP phosphotransferase | AMP + ATP <=> 2 ADP | intracellular | 2.7.4.3 | bgla_1g32550 or MetaCyc_GHSQ_3327_MONOMER | -
ATP:adenosine 5'-phosphotransferase | H(+) + AMP + ADP <=> adenosine + ATP | intracellular | 2.7.1.20, 2.7.1.74 | bgla_1g05380 or bgla_1g14610 or bgla_1g23000 or bgla_1g32470 | -
Adenosine 5'-monophosphate phosphohydrolase | adenosine + phosphate <=> AMP + H2O | intracellular | 3.1.3.1, 3.1.3.2, 3.1.3.31, 3.1.3.5, 3.1.3.6, 3.6.1.11, 3.6.1.5, 3.6.1.9 | bgla_1g14610 or bgla_1g23000 or bgla_1g32470 or bgla_1g05380 or MetaCyc_GHSQ_1492_MONOMER | -
ATP:IDP phosphotransferase | H(+) + ATP + IDP <=> ITP(3-) + ADP | intracellular | 2.7.4.6 | bgla_1g22920 | -
5-hydroxyisourate amidohydrolase | H(+) + 5-hydroxy-2-oxo-4-ureido-2,5-dihydro-1H-imidazole-5-carboxylate <=> 5-hydroxyisouric acid + H2O | intracellular | 3.5.2.17 | bgla_1g24280 | -
guanosine 3'-diphosphate 5'-triphosphate 5'-phosphohydrolase | 2 H(+) + guanosine 3',5'-bis(diphosphate) + phosphate <=> H(+) + guanosine 3'-diphosphate 5'-triphosphate + H2O | intracellular | 3.6.1.11, 3.6.1.40 | bgla_1g13540 or MetaCyc_GHSQ_1382_MONOMER | -
ATP:GTP 3'-diphosphotransferase | H(+) + AMP + guanosine 3'-diphosphate 5'-triphosphate <=> ATP + GTP | intracellular | 2.7.6.5 | bgla_1g09150 or bgla_1g17720 or MetaCyc_GHSQ_1802_MONOMER | -
P1,P4-bis(5'-adenosyl)-tetraphosphate nucleotidebisphosphohydrolase | 2 H(+) + 2 ADP <=> P(1),P(4)-bis(5'-adenosyl) tetraphosphate(4-) + H2O | intracellular | 3.6.1.41 | bgla_1g07850 or MetaCyc_GHSQ_800_MONOMER | -
2',3'-Cyclic GMP 3'-nucleotidohydrolase | H2O + 2',3'-cyclic GMP <=> H(+) + 3'-GMP | intracellular | 3.1.4.16 | bgla_1g35870 | -
2',3'-Cyclic AMP 3'-nucleotidohydrolase | H2O + 2',3'-cyclic AMP <=> H(+) + 3'-AMP | intracellular | 3.1.4.16 | bgla_1g35870 | -
ATP:dIDP phosphotransferase | dIDP + ATP <=> dITP + ADP | intracellular | 2.7.4.6 | bgla_1g22920 | -
ATP phosphohydrolase | H2O + ATP <=> H(+) + ADP + phosphate | intracellular | 3.6.3.6 | MetaCyc_GHSQ_4771_MONOMER or MetaCyc_GHSQ_7037_MONOMER or MetaCyc_GHSQ_7062_MONOMER or MetaCyc_GHSQ_7212_MONOMER or MetaCyc_GHSQ_4425_MONOMER or MetaCyc_GHSQ_5199_MONOMER or MetaCyc_GHSQ_1842_MONOMER or MetaCyc_GHSQ_2249_MONOMER or MetaCyc_GHSQ_2538_MONOMER or MetaCyc_GHSQ_2531_MONOMER | -

Genes: bgla_1g33220, bgla_1g22920, bgla_1g25510, MetaCyc_GHSQ_3395_MONOMER, bgla_1g34980, MetaCyc_GHSQ_3573_MONOMER, bgla_2g17560, bgla_1g08080, MetaCyc_GHSQ_5728_MONOMER, bgla_1g05330, bgla_1g05340, MetaCyc_GHSQ_548_MONOMER, MetaCyc_GHSQ_550_MONOMER, bgla_2g18060, MetaCyc_GHSQ_5778_MONOMER, bgla_1g29740, MetaCyc_GHSQ_1505_MONOMER, bgla_1g30060, bgla_1g32130, bgla_1g06190, bgla_1g06850, MetaCyc_GHSQ_4411_MONOMER, MetaCyc_GHSQ_702_MONOMER, MetaCyc_GHSQ_636_MONOMER, bgla_1g05930, MetaCyc_GHSQ_609_MONOMER, bgla_1g33200, MetaCyc_GHSQ_3393_MONOMER, bgla_1g29330, bgla_1g02850, bgla_1g02860, bgla_1g03290, bgla_1g09140, bgla_1g00020, bgla_1g05850, bgla_1g09210, bgla_1g12030, bgla_1g13300, bgla_1g23040, bgla_1g23620, bgla_1g30000, bgla_1g31590, bgla_2g21370, MetaCyc_GHSQ_2331_MONOMER, bgla_1g32550, MetaCyc_GHSQ_3327_MONOMER, bgla_1g22780, MetaCyc_GHSQ_2317_MONOMER, bgla_1g14610, bgla_1g23000, bgla_1g32470, bgla_1g05380, MetaCyc_GHSQ_1492_MONOMER, bgla_1g34800, MetaCyc_GHSQ_3554_MONOMER, bgla_1g09310, bgla_2g15000, MetaCyc_GHSQ_5471_MONOMER, MetaCyc_GHSQ_952_MONOMER, MetaCyc_GHSQ_953_MONOMER, bgla_2g21410, MetaCyc_GHSQ_6116_MONOMER, bgla_2g15030, bgla_1g25440, MetaCyc_GHSQ_2586_MONOMER, bgla_1g00570, bgla_1g25420, MetaCyc_GHSQ_2584_MONOMER, bgla_1g05280, MetaCyc_GHSQ_543_MONOMER, bgla_1g09130, MetaCyc_GHSQ_931_MONOMER, bgla_1g09290, bgla_2g28870, MetaCyc_GHSQ_6085_MONOMER, MetaCyc_GHSQ_593_MONOMER, MetaCyc_GHSQ_2010_MONOMER, MetaCyc_GHSQ_2472_MONOMER, bgla_1g05760, bgla_1g24310, MetaCyc_GHSQ_592_MONOMER, MetaCyc_GHSQ_2473_MONOMER, bgla_1g08150, bgla_1g08160, bgla_1g08170, MetaCyc_GHSQ_830_MONOMER, MetaCyc_GHSQ_831_MONOMER, MetaCyc_GHSQ_832_MONOMER, bgla_1g24340, bgla_1g05770, bgla_1g24300, bgla_2g21100, bgla_2g28200, bgla_1g24280, bgla_1g13540, MetaCyc_GHSQ_1382_MONOMER, bgla_1g09150, bgla_1g17720, MetaCyc_GHSQ_1802_MONOMER, bgla_1g07850, MetaCyc_GHSQ_800_MONOMER, bgla_1g31650, bgla_1g31660, MetaCyc_GHSQ_3231_MONOMER, MetaCyc_GHSQ_3232_MONOMER, bgla_2g11990, MetaCyc_GHSQ_5169_MONOMER, bgla_1g07530, bgla_1g07540, bgla_2g24780, bgla_2g24790, bgla_2g24800, MetaCyc_GHSQ_6455_MONOMER, bgla_1g23820, MetaCyc_GHSQ_2421_MONOMER, bgla_1g09100, bgla_1g35870, bgla_1g03500, MetaCyc_GHSQ_358_MONOMER, bgla_1g29140, MetaCyc_GHSQ_6280_MONOMER, MetaCyc_GHSQ_1749_MONOMER, bgla_1g33180, MetaCyc_GHSQ_3391_MONOMER, bgla_1g33190, MetaCyc_GHSQ_3392_MONOMER, bgla_1g24320, MetaCyc_GHSQ_4771_MONOMER, MetaCyc_GHSQ_7037_MONOMER, MetaCyc_GHSQ_7062_MONOMER, MetaCyc_GHSQ_7212_MONOMER, MetaCyc_GHSQ_4425_MONOMER, MetaCyc_GHSQ_5199_MONOMER, MetaCyc_GHSQ_1842_MONOMER, MetaCyc_GHSQ_2249_MONOMER, MetaCyc_GHSQ_2538_MONOMER, MetaCyc_GHSQ_2531_MONOMER, MetaCyc_GHSQ_2324_MONOMER, MetaCyc_GHSQ_173_MONOMER, MetaCyc_GHSQ_5914_MONOMER, MetaCyc_GHSQ_5733_MONOMER, MetaCyc_GHSQ_1309_MONOMER, MetaCyc_GHSQ_5737_MONOMER, MetaCyc_GHSQ_66_MONOMER, MetaCyc_GHSQ_481_MONOMER